One subsystem of AGORA2 Escherichia coli DEC14D, a genome-scale metabolic model of Escherichia coli DEC14D, version 2.01: 21 reactions and 42 genes.

reaction | equation | compartment | EC | gene rule | PMID
2-Hydroxy-3-oxoadipate glyoxylate-lyase (carboxylating) | 2-Hydroxy-3-oxoadipate + CO2 ⇌ 2-Oxoglutarate + glyoxylate + H+ | cytosol | - | BE27_RS11625 | -
glyoxalate carboligase | 2 glyoxylate + H+ → 2-Hydroxy-3-oxopropanoate + CO2 | cytosol | 4.1.1.47 | BE27_RS21210 or WP_001433183.1 | -
hydroxypyruvate isomerase | 3-hydroxypyruvate ⇌ 2-Hydroxy-3-oxopropanoate | cytosol | 5.3.1.22 | WP_000943556.1 or BE27_RS09220 or BE27_RS21205 | -
tartronate semialdehyde reductase irreversible | 2-Hydroxy-3-oxopropanoate + H+ + NADH → D-glycerate + NAD+ | cytosol | - | (WP_001303675.1 or BE27_RS07160 or WP_000765839.1 or BE27_RS21200) or (WP_000765839.1 or BE27_RS21200 or WP_001303675.1 or BE27_RS07160) | -
Glycerate Kinase | ATP + D-glycerate → D-Glycerate 2-phosphate + ADP + H+ | cytosol | 2.7.1.165, 2.7.1.31 | BE27_RS14950 or WP_000789751.1 or BE27_RS10705 | -
tartronate semialdehyde reductase, NADP | 2-Hydroxy-3-oxopropanoate + H+ + NADPH ⇌ D-glycerate + NADP+ | cytosol | 1.1.1.60 | (BE27_RS07160 or WP_001303675.1 or BE27_RS21200 or WP_000765839.1) or (BE27_RS07160 or WP_001303675.1 or BE27_RS21200 or WP_000765839.1) | -
Glyoxylate Oxidase | glyoxylate + H2O + NAD+ → 2 H+ + NADH + oxalate(2-) | cytosol | - | WP_000183978.1 or WP_000153502.1 or WP_001075683.1 | -
Formyl-CoA transferase | formyl-CoA(4-) + H+ + oxalate(2-) → Formate + oxalyl-CoA | cytosol | 2.8.3.16 | WP_000106768.1 | -
Formate Dehydrogenase | Formate + NAD+ → CO2 + NADH | cytosol | 1.2.1.2 | BE27_RS15755 or (BE27_RS15770 or BE27_RS15765) or BE27_RS15760 or BE27_RS15625 or (BE27_RS03250 or BE27_RS03255) or BE27_RS03265 or BE27_RS03260 or BE27_RS03245 | -
Glyoxylate synthase, reversible | CoA + H+ + L-malate ⇌ Acetyl-CoA + glyoxylate + H2O | cytosol | 2.3.3.9 | 868204.3.3490_45.peg or 868204.3.4660_44.peg | -
Formamide hydro-lyase | Formamide ⇌ hydrogen cyanide + H2O | cytosol | - | WP_001199390.1 | -
lacaldehyde reductase (S-propane-1,2-diol forming) | H+ + (S)-lactaldehyde + NADH ⇌ (S)-propane-1,2-diol + NAD+ | cytosol | 1.1.1.77 | (BE27_RS08935 or WP_000013588.1) or (BE27_RS08935 or WP_000013588.1) | -
Phosphoglycolate Phosphatase | 2-phosphonatoglycolate(3-) + H2O → glycolate + phosphate | cytosol | 3.1.3.18 | WP_001031729.1 or BE27_RS05920 | -
Glycolate oxidase | glycolate + O2 → glyoxylate + Hydrogen peroxide | cytosol | 1.1.3.15 | WP_000026117.1 or (unknown gene and BE27_RS07875) | -
Glycolate oxidase | glycolate + Ubiquinone-8 → glyoxylate + Ubiquinol-8 | cytosol | 1.1.3.15 | BE27_RS07885 and BE27_RS07880 and BE27_RS07875 | -
Glycolate oxidase | glycolate + Menaquinone 8 → glyoxylate + Menaquinol 8 | cytosol | 1.1.3.15 | BE27_RS07875 and BE27_RS07880 and BE27_RS07885 | -
Glycolate oxidase | 2-Demethylmenaquinone 8 + glycolate → 2-Demethylmenaquinol 8 + glyoxylate | cytosol | 1.1.3.15 | BE27_RS07880 and BE27_RS07875 and BE27_RS07885 | -
(R,R)-tartrate carboxy-lyase (D-glycerate-forming), irreversible | H+ + L-tartrate → CO2 + D-glycerate | cytosol | - | BE27_RS14180 and BE27_RS14180 | -
L(+)-tartrate dehydratase | L-tartrate → H2O + Oxaloacetate | cytosol | 4.2.1.32 | BE27_RS07470 or BE27_RS07475 | -
tartrate dehydrogenase | NAD+ + L-tartrate ⇌ H+ + NADH + Oxaloglycolate | cytosol | 1.1.1.93 | (BE27_RS14180 and BE27_RS14180) or (WP_000978509.1 or BE27_RS14180) | -
meso-Tartaric acid:NAD+ oxidoreductase | NAD+ + meso-Tartrate ⇌ H+ + NADH + Oxaloglycolate | cytosol | 1.1.1.93 | (BE27_RS14180 and BE27_RS14180) or (BE27_RS14180 or WP_000978509.1) | -

Genes: BE27_RS11625, BE27_RS15755, BE27_RS15770, BE27_RS15765, BE27_RS15760, BE27_RS15625, BE27_RS03250, BE27_RS03255, BE27_RS03265, BE27_RS03260, BE27_RS03245, WP_001199390.1, WP_000106768.1, BE27_RS21210, WP_001433183.1, WP_000183978.1, WP_000153502.1, WP_001075683.1, 868204.3.3490_45.peg, 868204.3.4660_44.peg, BE27_RS14950, WP_000789751.1, BE27_RS10705, WP_000026117.1, BE27_RS07875, BE27_RS07885, BE27_RS07880, WP_000943556.1, BE27_RS09220, BE27_RS21205, BE27_RS08935, WP_000013588.1, WP_001031729.1, BE27_RS05920, BE27_RS14180, BE27_RS07470, BE27_RS07475, WP_000978509.1, WP_001303675.1, BE27_RS07160, WP_000765839.1, BE27_RS21200

Subsystem: Glyoxylate and dicarboxylate metabolism